One subsystem of AGORA2 Escherichia coli KTE24, a genome-scale metabolic model of Escherichia coli KTE24, version 2.01: 38 reactions and 68 genes.

1. 6-phospho-beta-glucosidase, EC 3.2.1.86
   H2O + Salicin 6-phosphate -> 2-(Hydroxymethyl)phenol + D-Glucose 6-phosphate  (cytosol)
   Genes: WP_016234833.1 or WP_001571521.1 or WP_001571859.1 or WEG_RS05465
   MetaNetX MNXR68225

2. alpha-D-Glucose 6-phosphate ketol-isomerase, EC 5.3.1.9
   D-Glucose 6-phosphate <-> beta-D-glucose 6-phosphate  (cytosol)
   Genes: WP_000789981.1 or WEG_RS21370
   MetaNetX MNXR69084

3. beta-D-Glucose 6-phosphate ketol-isomerase, EC 5.3.1.9
   beta-D-glucose 6-phosphate <-> D-Fructose 6-phosphate  (cytosol)
   Genes: WP_000789981.1 or WEG_RS21370
   MetaNetX MNXR82946

4. Phosphofructokinase, EC 2.7.1.11
   ATP + D-Fructose 6-phosphate -> ADP + D-Fructose 1,6-bisphosphate + H+  (cytosol)
   Genes: 1169343.3.1268_23.peg or 1169343.3.4907_22.peg
   MetaNetX MNXR102507

5. Fructose-Bisphosphate Aldolase, EC 4.1.2.13
   D-Fructose 1,6-bisphosphate <-> Dihydroxyacetone phosphate + Glyceraldehyde 3-phosphate  (cytosol)
   Genes: 1169343.3.1725_4.peg or 1169343.3.3668_5.peg or 1169343.3.4329_5.peg
   Rhea 14732; KEGG R01068; MetaNetX MNXR99459

6. Triose-Phosphate Isomerase, EC 5.3.1.1
   Dihydroxyacetone phosphate <-> Glyceraldehyde 3-phosphate  (cytosol)
   Genes: 1169343.3.4910_45.peg
   KEGG R01015; MetaNetX MNXR104918

7. Glyceraldehyde-3-Phosphate Dehydrogenase, EC 1.2.1.12, 1.2.1.59
   Glyceraldehyde 3-phosphate + NAD+ + phosphate <-> 3-Phospho-D-glyceroyl phosphate + H+ + NADH  (cytosol)
   Genes: 1169343.3.944_11.peg
   Rhea 10303; KEGG R01061; MetaNetX MNXR100040

8. Acylphosphatase, EC 3.6.1.7
   3-Phospho-D-glyceroyl phosphate + H2O -> 3-Phospho-D-glycerate + H+ + phosphate  (cytosol)
   Genes: WEG_RS09625
   KEGG R01515; MetaNetX MNXR95410

9. Phosphoglycerate Kinase, EC 2.7.2.3
   3-Phospho-D-glycerate + ATP <-> 3-Phospho-D-glyceroyl phosphate + ADP  (cytosol)
   Genes: 1169343.3.3669_30.peg
   Rhea 14804; KEGG R01512; MetaNetX MNXR102538

10. Diphosphoglyceromutase, EC 5.4.2.4
   3-Phospho-D-glyceroyl phosphate <-> 2,3-bisphosphonato-D-glycerate(5-) + H+  (cytosol)
   Genes: WEG_RS14665
   MetaNetX MNXR97765

11. Phosphoglycerate Mutase, EC 5.4.2.1, 5.4.2.11, 5.4.2.12
   D-Glycerate 2-phosphate <-> 3-Phospho-D-glycerate  (cytosol)
   Genes: 1169343.3.1971_33.peg or 1169343.3.276_33.peg
   Rhea 15904; KEGG R01518; MetaNetX MNXR102547

12. Fructose-Bisphosphatase, EC 3.1.3.11
   D-Fructose 1,6-bisphosphate + H2O -> D-Fructose 6-phosphate + phosphate  (cytosol)
   Genes: 1169343.3.3678_10.peg or 1169343.3.4916_10.peg or 1169343.3.67_8.peg
   MetaNetX MNXR99465

13. Glucose-6-Phosphate Isomerase, EC 5.3.1.9
   D-Glucose 6-phosphate <-> D-Fructose 6-phosphate  (cytosol)
   Genes: 1169343.3.5044_27.peg
   MetaNetX MNXR102535

14. phosphoglucomutase, EC 5.4.2.2
   beta D-Glucose 1-phosphate <-> beta-D-glucose 6-phosphate  (cytosol)
   Genes: (WP_016234304.1 or WEG_RS18435) or (WEG_RS18435 or WP_016234304.1)
   MetaNetX MNXR6562

15. Phosphoglucomutase, EC 5.4.2.2, 5.4.2.5, 5.4.2.8
   D-Glucose 1-phosphate <-> D-Glucose 6-phosphate  (cytosol)
   Genes: (WP_001330081.1 or WEG_RS12945) or (WP_016234304.1 or WEG_RS18435)
   KEGG R08639; MetaNetX MNXR102548

16. Salicin 6 phosphate glucohydrolase, EC 3.2.1.86
   H2O + Salicin 6-phosphate -> 2-(Hydroxymethyl)phenol + beta-D-glucose 6-phosphate  (cytosol)
   Genes: WEG_RS06440 or (WP_001571859.1 or WP_001571521.1 or WP_016234833.1 or WEG_RS05465) or (WP_001571859.1 or WP_001571521.1 or WP_016234833.1 or WEG_RS05465)
   MetaNetX MNXR54928

17. Arbutin 6-phosphate glucohydrolase, EC 3.2.1.86
   Arbutin 6-phosphate + H2O -> D-Glucose 6-phosphate + Hydroquinone  (cytosol)
   Genes: WEG_RS05465 or WP_001571859.1 or WP_001571521.1 or WP_016234833.1
   MetaNetX MNXR80352

18. Arbutin 6-phosphate glucohydrolase, EC 3.2.1.86
   Arbutin 6-phosphate + H2O -> beta-D-glucose 6-phosphate + Hydroquinone  (cytosol)
   Genes: WEG_RS06440 or (WP_001571859.1 or WP_016234833.1 or WP_001571521.1 or WEG_RS05465) or (WEG_RS05465 or WP_001571521.1 or WP_016234833.1 or WP_001571859.1)
   MetaNetX MNXR79708

19. alpha-D-Hexose 1-phosphate 1,6-phosphomutase
   alpha-D-Hexose 1-phosphate <-> alpha-D-Hexose 6-phosphate  (cytosol)
   Genes: WEG_RS18435 or WP_016234304.1

20. alcohol dehydrogenase (ethanol), EC 1.1.1.1, 1.1.1.71
   Ethanol + NAD+ <-> Acetaldehyde + H+ + NADH  (cytosol)
   Genes: (WEG_RS19465 or WEG_RS11395 or WP_001058802.1 or WEG_RS24275 or WEG_RS01565 or WEG_RS22425 or WP_000061766.1) or (WEG_RS22425 or WP_000061766.1 or WEG_RS19465 or WEG_RS11395 or WEG_RS24275 or WP_001058802.1 or WEG_RS01565)
   Rhea 25293; KEGG R00754; MetaNetX MNXR95725

21. Aldehyde Dehydrogenase (Acetaldehyde, NAD), EC 1.2.1.3, 1.2.1.5
   Acetaldehyde + H2O + NAD+ -> Acetate + 2 H+ + NADH  (cytosol)
   Genes: WP_000183976.1 or WP_000153502.1 or WP_016234332.1
   Rhea 25297; KEGG R00710; MetaNetX MNXR95749

22. Acetyl Coenzyme A Synthetase, EC 6.2.1.1
   Acetate + ATP + CoA -> Acetyl-CoA + AMP + Diphosphate  (cytosol)
   Genes: WP_000078212.1 or WEG_RS21160
   Rhea 23179; KEGG R00235; MetaNetX MNXR95413

23. pyruvate dehydrogenase (dihydrolipoamide) reversible, EC 2.3.1.12
   S-Acetyldihydrolipoamide + CoA <-> Acetyl-CoA + dihydrolipoamide  (cytosol)
   Genes: WEG_RS22980
   MetaNetX MNXR55828

24. pyruvate dehydrogenase (dihydrolipoamide dehydrogenase), EC 1.8.1.4
   dihydrolipoamide + NAD+ -> H+ + lipoamide + NADH  (cytosol)
   Genes: WEG_RS22975 or WEG_RS22975 or WEG_RS11300
   MetaNetX MNXR55548

25. 6-phospho-beta-glucosidase, EC 3.2.1.86
   6-Phospho-beta-D-glucosyl-(1,4)-D-glucose + H2O -> D-Glucose 6-phosphate + D-glucose  (cytosol)
   Genes: (WP_001571859.1 or WP_016234833.1 or WP_001571521.1 or WEG_RS05465) or (WP_016234833.1 or WP_001571521.1 or WP_001571859.1 or WEG_RS05465)
   MetaNetX MNXR93692

26. aldose 1-epimerase (glucose), reversible, EC 5.1.3.3
   beta D-glucose <-> D-glucose  (cytosol)
   Genes: (WP_016234801.1 or WEG_RS13265 or WEG_RS22410) or WEG_RS13280
   MetaNetX MNXR93728

27. Hexokinase (D-Glucose:ATP), EC 2.7.1.1, 2.7.1.2
   ATP + D-glucose -> ADP + D-Glucose 6-phosphate + H+  (cytosol)
   Genes: WP_000170355.1 or WEG_RS07935
   Rhea 17828; KEGG R00299; MetaNetX MNXR100612

28. Enolase, EC 4.2.1.11
   D-Glycerate 2-phosphate <-> H2O + Phosphoenolpyruvate  (cytosol)
   Genes: 1169343.3.3510_3.peg
   Rhea 10167; KEGG R00658; MetaNetX MNXR97932

29. Pyruvate Kinase, EC 2.7.1.40
   ADP + H+ + Phosphoenolpyruvate -> ATP + Pyruvate  (cytosol)
   Genes: 1169343.3.1217_36.peg or 1169343.3.1414_36.peg
   Rhea 18160; KEGG R00200; MetaNetX MNXR103371

30. L-Lactate Dehydrogenase, EC 1.1.1.27
   L-lactate + NAD+ <-> H+ + NADH + Pyruvate  (cytosol)
   Genes: WEG_RS01485 or WEG_RS01485
   Rhea 23447; KEGG R00703; MetaNetX MNXR101040

31. phosphoenolpyruvate synthase, EC 2.7.9.2
   ATP + H2O + Pyruvate -> AMP + 2 H+ + Phosphoenolpyruvate + phosphate  (cytosol)
   Genes: WP_000069376.1 or WEG_RS16620
   MetaNetX MNXR4414

32. fructose-1-phosphate kinase, EC 2.7.1.56
   ATP + D-Fructose 1-phosphate -> ADP + D-Fructose 1,6-bisphosphate + H+  (cytosol)
   Genes: ((WP_000091263.1 or WEG_RS08970) and unknown gene) or (WEG_RS13270 or WP_000053406.1)
   MetaNetX MNXR2301

33. Glucose-1-phosphatase, irreversible
   D-Glucose 1-phosphate + H2O -> D-glucose + phosphate  (cytosol)
   Genes: WEG_RS18905 or WEG_RS10015 or WEG_RS18910 or WP_016234270.1 or WP_016234269.1

34. glucose-1-phosphate adenylyltransferase, EC 2.7.7.27
   ATP + D-Glucose 1-phosphate + H+ -> ADP alpha-D-glucoside(2-) + Diphosphate  (cytosol)
   Genes: (WEG_RS02525 or WP_000253975.1) and unknown gene
   MetaNetX MNXR33815

35. ATPD-glucose 6-phosphotransferase, EC 2.7.1.1
   ATP + beta D-glucose -> ADP + beta-D-glucose 6-phosphate + H+  (cytosol)
   Genes: WP_000170355.1 or WEG_RS07935
   MetaNetX MNXR5673

36. 3-Phospho-D-erythronate hydro-lyase
   3-Phospho-D-erythronate <-> H2O + Phosphoenol-4-deoxy-3-tetrulosonate  (cytosol)
   Genes: WP_001571695.1 or WEG_RS08485

37. Phosphofructokinase, EC 2.7.1.11
   ATP + D-Tagatose 6-phosphate -> ADP + H+ + D-Tagatose 1,6-biphosphate  (cytosol)
   Genes: ((WP_000091263.1 or WEG_RS08970) and unknown gene) or WEG_RS22040 or (WP_000053406.1 or WEG_RS13270)
   MetaNetX MNXR4173

38. D-Glyceraldehyde:NAD+ Oxidoreductase Ec:1.2.1.3
   D-Glyceraldehyde + H2O + NAD+ <-> D-glycerate + 2 H+ + NADH  (cytosol)
   Genes: WP_000183976.1 or WP_000153502.1 or WP_016234332.1
   MetaNetX MNXR2740

Subsystem: Glycolysis/gluconeogenesis